One subsystem of v1 (niazchebuet/mazie_CH), a genome-scale metabolic model of Zea mays: 5 reactions.
The model file names no subsystems; reactions are grouped by the subsystem or pathway that their identifiers have in BiGG, VMH, KEGG or MetaCyc, so a group may be only a fragment of its pathway.

1. formaldehyde thf binding
   Formaldehyde + Tetrahydrofolate → H2O + 5,10-Methylenetetrahydrofolate  ( Bundle sheath cytosol)

2. formaldehyde thf binding
   Tetrahydrofolate + Formaldehyde → H2O + 5,10-Methylenetetrahydrofolate  ( Bundle sheath mitochondria)

3. formaldehyde thf binding
   Formaldehyde + Tetrahydrofolate → H2O + 5,10-Methylenetetrahydrofolate  ( Bundle sheath plastid)

4. formaldehyde thf binding
   Tetrahydrofolate + Formaldehyde → H2O + 5,10-Methylenetetrahydrofolate  ( Mesophyll cytosol)

5. formaldehyde thf binding
   Formaldehyde + Tetrahydrofolate → H2O + 5,10-Methylenetetrahydrofolate  ( Mesophyll plastid)

Subsystem: formaldehyde assimilation I (serine pathway)